Transport, periplasmatic in Bacteroides ovatus CL03T12C18 (part 1 of 4)
Subsystem of AGORA2 Bacteroides ovatus CL03T12C18, a genome-scale metabolic model of Bacteroides ovatus CL03T12C18, version 2.01. It holds 712 reactions.

- 1,2-Diacyl-sn-glycerol (dioctadecanoyl, n-C18:0) [extracellular space] ⇌ 1,2-Diacyl-sn-glycerol (dioctadecanoyl, n-C18:0) [periplasm]. 1,2-Diacyl-sn-glycerol (dioctadecanoyl, n-C18:0) diffusion extracellular to periplasm, no gene assigned.
- 1,2-Diacyl-sn-glycerol (dioctadecanoyl, n-C18:0) [periplasm] → 1,2-Diacyl-sn-glycerol (dioctadecanoyl, n-C18:0) [cytosol]. 1,2 diacylglycerol transport (extracellular to cytoplasm, n-C18:0), periplasmatic, no gene assigned.
- (S)-propane-1,2-diol [extracellular space] ⇌ (S)-propane-1,2-diol [periplasm]. (S)-propane-1,2-diol diffusion extracellular to periplasm, no gene assigned.
- (S)-propane-1,2-diol [periplasm] ⇌ (S)-propane-1,2-diol [cytosol]. S-Propane-1,2-diol facilitated transport, periplasmatic, no gene assigned.
- 1-hydroxy S-ibuprofen-glucuronide [extracellular space] ⇌ 1-hydroxy S-ibuprofen-glucuronide [periplasm]. 1-hydroxy S-ibuprofen-glucuronide diffusion extracellular to periplasm, no gene assigned.
- 1-hydroxy S-ibuprofen [extracellular space] ⇌ 1-hydroxy S-ibuprofen [periplasm]. 1-hydroxy S-ibuprofen diffusion extracellular to periplasm, no gene assigned.
- 1-OH-midazolam-glucuronide [extracellular space] ⇌ 1-OH-midazolam-glucuronide [periplasm]. 1-OH-midazolam-glucuronide diffusion extracellular to periplasm, no gene assigned.
- 1-OH-midazolam [extracellular space] ⇌ 1-OH-midazolam [periplasm]. 1-OH-midazolam diffusion extracellular to periplasm, no gene assigned.
- 2-hydroxy-atorvastatin-acyl-glucuronide [extracellular space] ⇌ 2-hydroxy-atorvastatin-acyl-glucuronide [periplasm]. 2-hydroxy-atorvastatin-acyl-glucuronide diffusion extracellular to periplasm, no gene assigned.
- 2-hydroxy-atorvastatin-acid / ortho-hydroxy-atorvastatin acid [extracellular space] ⇌ 2-hydroxy-atorvastatin-acid / ortho-hydroxy-atorvastatin acid [periplasm]. 2-hydroxy-atorvastatin-acid / ortho-hydroxy-atorvastatin acid diffusion extracellular to periplasm, no gene assigned.
- 2-hydroxy-atorvastatin-lactone-glucuronide [extracellular space] ⇌ 2-hydroxy-atorvastatin-lactone-glucuronide [periplasm]. 2-hydroxy-atorvastatin-lactone-glucuronide diffusion extracellular to periplasm, no gene assigned.
- 2-hydroxy-atorvastatin-lactone / ortho-hydroxy-atorvastatin lactone [extracellular space] ⇌ 2-hydroxy-atorvastatin-lactone / ortho-hydroxy-atorvastatin lactone [periplasm]. 2-hydroxy-atorvastatin-lactone / ortho-hydroxy-atorvastatin lactone diffusion extracellular to periplasm, no gene assigned.
- 2-hydroxy S-ibuprofen-glucuronide [extracellular space] ⇌ 2-hydroxy S-ibuprofen-glucuronide [periplasm]. 2-hydroxy S-ibuprofen-glucuronide diffusion extracellular to periplasm, no gene assigned.
- 2-hydroxy-S-ibuprofen [extracellular space] ⇌ 2-hydroxy-S-ibuprofen [periplasm]. 2-hydroxy-S-ibuprofen diffusion extracellular to periplasm, no gene assigned.
- 2-Oxobutanoate [extracellular space] ⇌ 2-Oxobutanoate [periplasm]. 2-Oxobutanoate diffusion extracellular to periplasm, no gene assigned.
- 2-Oxobutanoate [periplasm] + H+ [periplasm] ⇌ 2-Oxobutanoate [cytosol] + H+ [cytosol]. 2-Oxobutanoate transport via proton symport, reversible, periplasmatic, no gene assigned.
- 2-Hydroxy Carbamazepine Glucuronide [extracellular space] ⇌ 2-Hydroxy Carbamazepine Glucuronide [periplasm]. 2-Hydroxy Carbamazepine Glucuronide diffusion extracellular to periplasm, no gene assigned.
- 2-Hydroxycarbamazepine [extracellular space] ⇌ 2-Hydroxycarbamazepine [periplasm]. 2-Hydroxycarbamazepine diffusion extracellular to periplasm, no gene assigned.
- 2-Hydroxymetronidazole Glucuronide [extracellular space] ⇌ 2-Hydroxymetronidazole Glucuronide [periplasm]. 2-Hydroxymetronidazole Glucuronide diffusion extracellular to periplasm, no gene assigned.
- 2-Hydroxymetronidazole [extracellular space] ⇌ 2-Hydroxymetronidazole [periplasm]. 2-Hydroxymetronidazole diffusion extracellular to periplasm, no gene assigned.
- 2-o-methylfucose (rare sugar in rhamnogalacturonan II) [extracellular space] ⇌ 2-o-methylfucose (rare sugar in rhamnogalacturonan II) [periplasm]. 2-o-methylfucose (rare sugar in rhamnogalacturonan II) diffusion extracellular to periplasm, no gene assigned.
- 2-O-methylxylose (rare sugar in rhamnogalacturonan II) [extracellular space] ⇌ 2-O-methylxylose (rare sugar in rhamnogalacturonan II) [periplasm]. 2-O-methylxylose (rare sugar in rhamnogalacturonan II) diffusion extracellular to periplasm, no gene assigned.
- 3-deoxy-d-lyxo-heptulosaric acid (rare sugar in rhamnogalacturonan II) [extracellular space] ⇌ 3-deoxy-d-lyxo-heptulosaric acid (rare sugar in rhamnogalacturonan II) [periplasm]. 3-deoxy-d-lyxo-heptulosaric acid (rare sugar in rhamnogalacturonan II) diffusion extracellular to periplasm, no gene assigned.
- 3-hydroxy S-ibuprofen-glucuronide [extracellular space] ⇌ 3-hydroxy S-ibuprofen-glucuronide [periplasm]. 3-hydroxy S-ibuprofen-glucuronide diffusion extracellular to periplasm, no gene assigned.
- 3-hydroxy S-ibuprofen [extracellular space] ⇌ 3-hydroxy S-ibuprofen [periplasm]. 3-hydroxy S-ibuprofen diffusion extracellular to periplasm, no gene assigned.
- 3-methoxy-acetaminophen [extracellular space] ⇌ 3-methoxy-acetaminophen [periplasm]. 3-methoxy-acetaminophen diffusion extracellular to periplasm, no gene assigned.
- 3-Hydroxy Carbamazepine Glucuronide [extracellular space] ⇌ 3-Hydroxy Carbamazepine Glucuronide [periplasm]. 3-Hydroxy Carbamazepine Glucuronide diffusion extracellular to periplasm, no gene assigned.
- 3-Hydroxycarbamazepine [extracellular space] ⇌ 3-Hydroxycarbamazepine [periplasm]. 3-Hydroxycarbamazepine diffusion extracellular to periplasm, no gene assigned.
- 3-Hydroxydesloratadine Glucuronide [extracellular space] ⇌ 3-Hydroxydesloratadine Glucuronide [periplasm]. 3-Hydroxydesloratadine Glucuronide diffusion extracellular to periplasm, no gene assigned.
- 3-Hydroxydesloratadine [extracellular space] ⇌ 3-Hydroxydesloratadine [periplasm]. 3-Hydroxydesloratadine diffusion extracellular to periplasm, no gene assigned.
- 3-Hydroxy N-Desethylamiodarone Glucuronide (3-Hydroxy_MDEA_Glc) (M15) [extracellular space] ⇌ 3-Hydroxy N-Desethylamiodarone Glucuronide (3-Hydroxy_MDEA_Glc) (M15) [periplasm]. 3-Hydroxy N-Desethylamiodarone Glucuronide (3-Hydroxy_MDEA_Glc) (M15) diffusion extracellular to periplasm, no gene assigned.
- 3-Hydroxy N-Desethylamiodarone (3-Hydroxy_MDEA) (M8) [extracellular space] ⇌ 3-Hydroxy N-Desethylamiodarone (3-Hydroxy_MDEA) (M8) [periplasm]. 3-Hydroxy N-Desethylamiodarone (3-Hydroxy_MDEA) (M8) diffusion extracellular to periplasm, no gene assigned.
- 3-Hydroxymorphinan O-Glucuronide [extracellular space] ⇌ 3-Hydroxymorphinan O-Glucuronide [periplasm]. 3-Hydroxymorphinan O-Glucuronide diffusion extracellular to periplasm, no gene assigned.
- 3-Hydroxymorphinan [extracellular space] ⇌ 3-Hydroxymorphinan [periplasm]. 3-Hydroxymorphinan diffusion extracellular to periplasm, no gene assigned.
- 4-Aminobutanoate [extracellular space] ⇌ 4-Aminobutanoate [periplasm]. 4-Aminobutanoate diffusion extracellular to periplasm, no gene assigned.
- 4-Aminobutanoate [periplasm] + H+ [periplasm] ⇌ 4-Aminobutanoate [cytosol] + H+ [cytosol]. Transport of 4-Aminobutyrate  via Proton Symport, Reversible, periplasmatic, no gene assigned.
- 4-Dehydroxytempol 1-O-Glucuronide [extracellular space] ⇌ 4-Dehydroxytempol 1-O-Glucuronide [periplasm]. 4-Dehydroxytempol 1-O-Glucuronide diffusion extracellular to periplasm, no gene assigned.
- 4-Dehydroxytempol [extracellular space] ⇌ 4-Dehydroxytempol [periplasm]. 4-Dehydroxytempol diffusion extracellular to periplasm, no gene assigned.
- 4-OH-midazolam-glucuronide [extracellular space] ⇌ 4-OH-midazolam-glucuronide [periplasm]. 4-OH-midazolam-glucuronide diffusion extracellular to periplasm, no gene assigned.
- 4-OH-midazolam [extracellular space] ⇌ 4-OH-midazolam [periplasm]. 4-OH-midazolam diffusion extracellular to periplasm, no gene assigned.
- 4-Hydroxydiclofenac Glucuronide [extracellular space] ⇌ 4-Hydroxydiclofenac Glucuronide [periplasm]. 4-Hydroxydiclofenac Glucuronide diffusion extracellular to periplasm, no gene assigned.
- 4-Hydroxydiclofenac [extracellular space] ⇌ 4-Hydroxydiclofenac [periplasm]. 4-Hydroxydiclofenac diffusion extracellular to periplasm, no gene assigned.
- 4-Hydroxybenzyl Ketoprofen Glucuronide [extracellular space] ⇌ 4-Hydroxybenzyl Ketoprofen Glucuronide [periplasm]. 4-Hydroxybenzyl Ketoprofen Glucuronide diffusion extracellular to periplasm, no gene assigned.
- 4-Hydroxybenzyl Ketoprofen [extracellular space] ⇌ 4-Hydroxybenzyl Ketoprofen [periplasm]. 4-Hydroxybenzyl Ketoprofen diffusion extracellular to periplasm, no gene assigned.
- 4-Hydroxy Levamisole Glucuronide [extracellular space] ⇌ 4-Hydroxy Levamisole Glucuronide [periplasm]. 4-Hydroxy Levamisole Glucuronide diffusion extracellular to periplasm, no gene assigned.
- 4-Hydroxy Levamisole (M1) [extracellular space] ⇌ 4-Hydroxy Levamisole (M1) [periplasm]. 4-Hydroxy Levamisole (M1) diffusion extracellular to periplasm, no gene assigned.
- 4-Hydroxymethamphetamine Glucuronide [extracellular space] ⇌ 4-Hydroxymethamphetamine Glucuronide [periplasm]. 4-Hydroxymethamphetamine Glucuronide diffusion extracellular to periplasm, no gene assigned.
- 4-Hydroxymethamphetamine [extracellular space] ⇌ 4-Hydroxymethamphetamine [periplasm]. 4-Hydroxymethamphetamine diffusion extracellular to periplasm, no gene assigned.
- 4-Hydroxypropranolol Glucuronide [extracellular space] ⇌ 4-Hydroxypropranolol Glucuronide [periplasm]. 4-Hydroxypropranolol Glucuronide diffusion extracellular to periplasm, no gene assigned.
- 4-Hydroxypropanolol [extracellular space] ⇌ 4-Hydroxypropanolol [periplasm]. 4-Hydroxypropanolol diffusion extracellular to periplasm, no gene assigned.
- 4-Hydroxy Triazolam Glucuronide [extracellular space] ⇌ 4-Hydroxy Triazolam Glucuronide [periplasm]. 4-Hydroxy Triazolam Glucuronide diffusion extracellular to periplasm, no gene assigned.
- 4-Hydroxytriazolam [extracellular space] ⇌ 4-Hydroxytriazolam [periplasm]. 4-Hydroxytriazolam diffusion extracellular to periplasm, no gene assigned.
- 4-Hydroxyvoriconazole Glucuronide [extracellular space] ⇌ 4-Hydroxyvoriconazole Glucuronide [periplasm]. 4-Hydroxyvoriconazole Glucuronide diffusion extracellular to periplasm, no gene assigned.
- 4-Hydroxyvoriconazole [extracellular space] ⇌ 4-Hydroxyvoriconazole [periplasm]. 4-Hydroxyvoriconazole diffusion extracellular to periplasm, no gene assigned.
- 5-hydroxy-fluvastatin-glucuronide [extracellular space] ⇌ 5-hydroxy-fluvastatin-glucuronide [periplasm]. 5-hydroxy-fluvastatin-glucuronide diffusion extracellular to periplasm, no gene assigned.
- 5-hydroxy-fluvastatin [extracellular space] ⇌ 5-hydroxy-fluvastatin [periplasm]. 5-hydroxy-fluvastatin diffusion extracellular to periplasm, no gene assigned.
- 5-Hydroxy-Sulfapyridine-O-Glucuronide [extracellular space] ⇌ 5-Hydroxy-Sulfapyridine-O-Glucuronide [periplasm]. 5-Hydroxy-Sulfapyridine-O-Glucuronide diffusion extracellular to periplasm, no gene assigned.
- 5-Hydroxy-Sulfapyridine [extracellular space] ⇌ 5-Hydroxy-Sulfapyridine [periplasm]. 5-Hydroxy-Sulfapyridine diffusion extracellular to periplasm, no gene assigned.
- 6-beta-OH-gliclazide-glucuronide [extracellular space] ⇌ 6-beta-OH-gliclazide-glucuronide [periplasm]. 6-beta-OH-gliclazide-glucuronide diffusion extracellular to periplasm, no gene assigned.
- 6-beta-OH-gliclazide [extracellular space] ⇌ 6-beta-OH-gliclazide [periplasm]. 6-beta-OH-gliclazide diffusion extracellular to periplasm, no gene assigned.
- 6-hydroxy-fluvastatin-glucuronide [extracellular space] ⇌ 6-hydroxy-fluvastatin-glucuronide [periplasm]. 6-hydroxy-fluvastatin-glucuronide diffusion extracellular to periplasm, no gene assigned.
- 6-hydroxy-fluvastatin [extracellular space] ⇌ 6-hydroxy-fluvastatin [periplasm]. 6-hydroxy-fluvastatin diffusion extracellular to periplasm, no gene assigned.
- 7-Aminoclonazepam [extracellular space] ⇌ 7-Aminoclonazepam [periplasm]. 7-Aminoclonazepam diffusion extracellular to periplasm, no gene assigned.
- 7-Aminoclonazepam [periplasm] ⇌ 7-Aminoclonazepam [cytosol]. 7-Aminoclonazepam transport, reversible, hypothetical reaction, periplasmatic, no gene assigned.
- 7-beta-OH-gliclazide-glucuronide [extracellular space] ⇌ 7-beta-OH-gliclazide-glucuronide [periplasm]. 7-beta-OH-gliclazide-glucuronide diffusion extracellular to periplasm, no gene assigned.
- 7-beta-OH-gliclazide [extracellular space] ⇌ 7-beta-OH-gliclazide [periplasm]. 7-beta-OH-gliclazide diffusion extracellular to periplasm, no gene assigned.
- 7-hydroxy-Efavirenz Glucuronide [extracellular space] ⇌ 7-hydroxy-Efavirenz Glucuronide [periplasm]. 7-hydroxy-Efavirenz Glucuronide diffusion extracellular to periplasm, no gene assigned.
- 7-hydroxy-Efavirenz [extracellular space] ⇌ 7-hydroxy-Efavirenz [periplasm]. 7-hydroxy-Efavirenz diffusion extracellular to periplasm, no gene assigned.
- 8,14-Dihydroxyefavirenz Glucuronide [extracellular space] ⇌ 8,14-Dihydroxyefavirenz Glucuronide [periplasm]. 8,14-Dihydroxyefavirenz Glucuronide diffusion extracellular to periplasm, no gene assigned.
- 8,14-Dihydroxyefavirenz [extracellular space] ⇌ 8,14-Dihydroxyefavirenz [periplasm]. 8,14-Dihydroxyefavirenz diffusion extracellular to periplasm, no gene assigned.
- 8-hydroxy-Efavirenz Glucuronide [extracellular space] ⇌ 8-hydroxy-Efavirenz Glucuronide [periplasm]. 8-hydroxy-Efavirenz Glucuronide diffusion extracellular to periplasm, no gene assigned.
- 8-hydroxy-Efavirenz [extracellular space] ⇌ 8-hydroxy-Efavirenz [periplasm]. 8-hydroxy-Efavirenz diffusion extracellular to periplasm, no gene assigned.
- Aceric acid (3-C-carboxy-5-deoxy-l-xylose) (rare sugar in rhamnogalacturonan II) [extracellular space] ⇌ Aceric acid (3-C-carboxy-5-deoxy-l-xylose) (rare sugar in rhamnogalacturonan II) [periplasm]. Aceric acid (3-C-carboxy-5-deoxy-l-xylose) (rare sugar in rhamnogalacturonan II) diffusion extracellular to periplasm, no gene assigned.
- Dimer GalNAc-GlcA [extracellular space] ⇌ Dimer GalNAc-GlcA [periplasm]. Dimer GalNAc-GlcA diffusion extracellular to periplasm, no gene assigned.
- Dimer GalNAc-IdoA2S [extracellular space] ⇌ Dimer GalNAc-IdoA2S [periplasm]. Dimer GalNAc-IdoA2S diffusion extracellular to periplasm, no gene assigned.
- Dimer GalNAc-IdoA [extracellular space] ⇌ Dimer GalNAc-IdoA [periplasm]. Dimer GalNAc-IdoA diffusion extracellular to periplasm, no gene assigned.
- N-acetyl-D-galactosamine [extracellular space] ⇌ N-acetyl-D-galactosamine [periplasm]. N-acetyl-D-galactosamine diffusion extracellular to periplasm, no gene assigned.
- N-acetyl-D-galactosamine [periplasm] + H+ [periplasm] ⇌ N-acetyl-D-galactosamine [cytosol] + H+ [cytosol]. N-acetylgalactosamine reversible transport via proton symport, periplasmatic, no gene assigned.
- N-acetyl-D-glucosamine [extracellular space] ⇌ N-acetyl-D-glucosamine [periplasm]. N-acetyl-D-glucosamine diffusion extracellular to periplasm, no gene assigned.
- N-acetyl-D-glucosamine [periplasm] + H+ [periplasm] ⇌ N-acetyl-D-glucosamine [cytosol] + H+ [cytosol]. acgam[c] transport via proton symport, periplasmatic, no gene assigned.
- Acetaminophen glucuronide [extracellular space] ⇌ Acetaminophen glucuronide [periplasm]. Acetaminophen glucuronide diffusion extracellular to periplasm, no gene assigned.
- Acetaminophen Glucuronide [extracellular space] ⇌ Acetaminophen Glucuronide [periplasm]. Acetaminophen Glucuronide diffusion extracellular to periplasm, no gene assigned.
- acetaminophen/ paracetamol [extracellular space] ⇌ acetaminophen/ paracetamol [periplasm]. acetaminophen/ paracetamol diffusion extracellular to periplasm, no gene assigned.
- Acetyl 4-Aminobenzoylglycine Glucuronide [extracellular space] ⇌ Acetyl 4-Aminobenzoylglycine Glucuronide [periplasm]. Acetyl 4-Aminobenzoylglycine Glucuronide diffusion extracellular to periplasm, no gene assigned.
- Acetyl 4-Aminobenzoylglycine [extracellular space] ⇌ Acetyl 4-Aminobenzoylglycine [periplasm]. Acetyl 4-Aminobenzoylglycine diffusion extracellular to periplasm, no gene assigned.
- Acetate [extracellular space] ⇌ Acetate [periplasm]. acetate diffusion extracellular to periplasm, no gene assigned.
- Acetate [periplasm] + H+ [periplasm] ⇌ Acetate [cytosol] + H+ [cytosol]. Acetate Reversible Transport via Proton Symport, periplasmatic, no gene assigned.
- Adenine [extracellular space] ⇌ Adenine [periplasm]. Adenine diffusion extracellular to periplasm, no gene assigned.
- Adenosine [extracellular space] ⇌ Adenosine [periplasm]. Adenosine diffusion extracellular to periplasm, no gene assigned.
- Adenosine [periplasm] + H+ [periplasm] ⇌ Adenosine [cytosol] + H+ [cytosol]. Adenosine Transport Cnt3, periplasmatic, no gene assigned.
- Adenosylcobalamin [extracellular space] ⇌ Adenosylcobalamin [periplasm]. Adenosylcobalamin diffusion extracellular to periplasm, no gene assigned.
- Adenosylcobalamin [periplasm] + ATP [cytosol] + H2O [cytosol] → Adenosylcobalamin [cytosol] + ADP [cytosol] + H+ [cytosol] + phosphate [cytosol]. Adenosylcobalamin transport via ABC system, periplasmatic, no gene assigned.
- L-alanyl-L-aspartate [extracellular space] ⇌ L-alanyl-L-aspartate [periplasm]. L-alanyl-L-aspartate diffusion extracellular to periplasm, no gene assigned.
- L-alanyl-L-aspartate [periplasm] + ATP [cytosol] + H2O [cytosol] → ADP [cytosol] + L-alanyl-L-aspartate [cytosol] + H+ [cytosol] + phosphate [cytosol]. L-alanyl-L-aspartate transport via ABC system, periplasmatic, no gene assigned.
- L-alanyl-L-glutamine [extracellular space] ⇌ L-alanyl-L-glutamine [periplasm]. L-alanyl-L-glutamine diffusion extracellular to periplasm, no gene assigned.
- L-alanyl-L-glutamine [periplasm] + ATP [cytosol] + H2O [cytosol] → ADP [cytosol] + L-alanyl-L-glutamine [cytosol] + H+ [cytosol] + phosphate [cytosol]. L-alanyl-L-glutamine transport via ABC system, periplasmatic, no gene assigned.
- L-alanyl-L-glutamate [extracellular space] ⇌ L-alanyl-L-glutamate [periplasm]. L-alanyl-L-glutamate diffusion extracellular to periplasm, no gene assigned.
- L-alanyl-L-glutamate [periplasm] + ATP [cytosol] + H2O [cytosol] → ADP [cytosol] + L-alanyl-L-glutamate [cytosol] + H+ [cytosol] + phosphate [cytosol]. L-alanyl-L-glutamate transport via ABC system, periplasmatic, no gene assigned.
- L-alanylglycine [extracellular space] ⇌ L-alanylglycine [periplasm]. L-alanylglycine diffusion extracellular to periplasm, no gene assigned.
- L-alanylglycine [periplasm] + ATP [cytosol] + H2O [cytosol] → ADP [cytosol] + L-alanylglycine [cytosol] + H+ [cytosol] + phosphate [cytosol]. L-alanylglycine transport via ABC system, periplasmatic, no gene assigned.
- L-alanyl-L-histidine [extracellular space] ⇌ L-alanyl-L-histidine [periplasm]. L-alanyl-L-histidine diffusion extracellular to periplasm, no gene assigned.
- L-alanyl-L-histidine [periplasm] + ATP [cytosol] + H2O [cytosol] → ADP [cytosol] + L-alanyl-L-histidine [cytosol] + H+ [cytosol] + phosphate [cytosol]. L-alanyl-L-histidine transport via ABC system, periplasmatic, no gene assigned.
- L-alanyl-L-leucine [extracellular space] ⇌ L-alanyl-L-leucine [periplasm]. L-alanyl-L-leucine diffusion extracellular to periplasm, no gene assigned.
- L-alanyl-L-leucine [periplasm] + ATP [cytosol] + H2O [cytosol] → ADP [cytosol] + L-alanyl-L-leucine [cytosol] + H+ [cytosol] + phosphate [cytosol]. L-alanyl-L-leucine transport via ABC system, periplasmatic, no gene assigned.
- L-alanyl-L-threonine [extracellular space] ⇌ L-alanyl-L-threonine [periplasm]. L-alanyl-L-threonine diffusion extracellular to periplasm, no gene assigned.
- L-alanyl-L-threonine [periplasm] + ATP [cytosol] + H2O [cytosol] → ADP [cytosol] + L-alanyl-L-threonine [cytosol] + H+ [cytosol] + phosphate [cytosol]. L-alanyl-L-threonine transport via ABC system, periplasmatic, no gene assigned.
- Alginic acid, polymer of (LGulA)3 (ManA)3 [extracellular space] ⇌ Alginic acid, polymer of (LGulA)3 (ManA)3 [periplasm]. Alginic acid, polymer of (LGulA)3 (ManA)3 diffusion extracellular to periplasm, no gene assigned.
- 4-Hydroxyalprazolam Glucuronide [extracellular space] ⇌ 4-Hydroxyalprazolam Glucuronide [periplasm]. 4-Hydroxyalprazolam Glucuronide diffusion extracellular to periplasm, no gene assigned.
- 4-Hydroxyalprazolam [extracellular space] ⇌ 4-Hydroxyalprazolam [periplasm]. 4-Hydroxyalprazolam diffusion extracellular to periplasm, no gene assigned.
- Alpha-Hydroxyalprazolam Glucuronide [extracellular space] ⇌ Alpha-Hydroxyalprazolam Glucuronide [periplasm]. Alpha-Hydroxyalprazolam Glucuronide diffusion extracellular to periplasm, no gene assigned.
- Alpha-Hydroxyalprazolam [extracellular space] ⇌ Alpha-Hydroxyalprazolam [periplasm]. Alpha-Hydroxyalprazolam diffusion extracellular to periplasm, no gene assigned.
- Desmethylalfentanil Glucuronide (AM14 Glucuronide) [extracellular space] ⇌ Desmethylalfentanil Glucuronide (AM14 Glucuronide) [periplasm]. Desmethylalfentanil Glucuronide (AM14 Glucuronide) diffusion extracellular to periplasm, no gene assigned.
- Desmethylalfentanil (AM14) [extracellular space] ⇌ Desmethylalfentanil (AM14) [periplasm]. Desmethylalfentanil (AM14) diffusion extracellular to periplasm, no gene assigned.
- AM1c (cyclosporine) [extracellular space] ⇌ AM1c (cyclosporine) [periplasm]. AM1c (cyclosporine) diffusion extracellular to periplasm, no gene assigned.
- AM1c-glucuronide (cyclosporine) [extracellular space] ⇌ AM1c-glucuronide (cyclosporine) [periplasm]. AM1c-glucuronide (cyclosporine) diffusion extracellular to periplasm, no gene assigned.
- N-(4-Hydroxyphenyl)Propanamide Glucuronide (AM5 Glucuronide) [extracellular space] ⇌ N-(4-Hydroxyphenyl)Propanamide Glucuronide (AM5 Glucuronide) [periplasm]. N-(4-Hydroxyphenyl)Propanamide Glucuronide (AM5 Glucuronide) diffusion extracellular to periplasm, no gene assigned.
- N-(4-Hydroxyphenyl)Propanamide (AM5) [extracellular space] ⇌ N-(4-Hydroxyphenyl)Propanamide (AM5) [periplasm]. N-(4-Hydroxyphenyl)Propanamide (AM5) diffusion extracellular to periplasm, no gene assigned.
- Desmethylnoralfentanil Glucuronide (AM6 Glucuronide) [extracellular space] ⇌ Desmethylnoralfentanil Glucuronide (AM6 Glucuronide) [periplasm]. Desmethylnoralfentanil Glucuronide (AM6 Glucuronide) diffusion extracellular to periplasm, no gene assigned.
- Desmethylnoralfentanil (AM6) [extracellular space] ⇌ Desmethylnoralfentanil (AM6) [periplasm]. Desmethylnoralfentanil (AM6) diffusion extracellular to periplasm, no gene assigned.
- Carboxylamiodarone Glucuronide (M19) [extracellular space] ⇌ Carboxylamiodarone Glucuronide (M19) [periplasm]. Carboxylamiodarone Glucuronide (M19) diffusion extracellular to periplasm, no gene assigned.
- Carboxylamiodarone (M12) [extracellular space] ⇌ Carboxylamiodarone (M12) [periplasm]. Carboxylamiodarone (M12) diffusion extracellular to periplasm, no gene assigned.
- Amiodarone Glucuronide (M16) [extracellular space] ⇌ Amiodarone Glucuronide (M16) [periplasm]. Amiodarone Glucuronide (M16) diffusion extracellular to periplasm, no gene assigned.
- Amiodarone [extracellular space] ⇌ Amiodarone [periplasm]. Amiodarone diffusion extracellular to periplasm, no gene assigned.
- Amantadine M6 Glucuronide [extracellular space] ⇌ Amantadine M6 Glucuronide [periplasm]. Amantadine M6 Glucuronide diffusion extracellular to periplasm, no gene assigned.
- Oxidation Product Of M3 M6 [extracellular space] ⇌ Oxidation Product Of M3 M6 [periplasm]. Oxidation Product Of M3 M6 diffusion extracellular to periplasm, no gene assigned.
- 4-Aminobenzoylglycine Glucuronide [extracellular space] ⇌ 4-Aminobenzoylglycine Glucuronide [periplasm]. 4-Aminobenzoylglycine Glucuronide diffusion extracellular to periplasm, no gene assigned.
- 4-Aminobenzoylglycine [extracellular space] ⇌ 4-Aminobenzoylglycine [periplasm]. 4-Aminobenzoylglycine diffusion extracellular to periplasm, no gene assigned.
- Amylopectin, 900 repeat units [extracellular space] ⇌ Amylopectin, 900 repeat units [periplasm]. Amylopectin, 900 repeat units diffusion extracellular to periplasm, no gene assigned.
- amylose (n=300 repeat units, alpha-1,4-glc) [extracellular space] ⇌ amylose (n=300 repeat units, alpha-1,4-glc) [periplasm]. amylose (n=300 repeat units, alpha-1,4-glc) diffusion extracellular to periplasm, no gene assigned.
- 7-Amino Nitrozepam [extracellular space] ⇌ 7-Amino Nitrozepam [periplasm]. 7-Amino Nitrozepam diffusion extracellular to periplasm, no gene assigned.
- 7-Amino Nitrozepam [periplasm] ⇌ 7-Amino Nitrozepam [cytosol]. 7-Amino Nitrozepam transport, reversible, hypothetical reaction, periplasmatic, no gene assigned.
- D-Apiose (rare sugar in rhamnogalacturonan II) [extracellular space] ⇌ D-Apiose (rare sugar in rhamnogalacturonan II) [periplasm]. D-Apiose (rare sugar in rhamnogalacturonan II) diffusion extracellular to periplasm, no gene assigned.
- Arabinan [extracellular space] ⇌ Arabinan [periplasm]. Arabinan, polymer of 1,5-a-L-linked arabinofuranose units substituted by 1,3 or 1,2 linked branches, MW ~ 15000 Da (REF: www.meg... <Preview truncated at 128 characters>, no gene assigned.
- Larch arabinogalactan [extracellular space] ⇌ Larch arabinogalactan [periplasm]. Larch arabinogalactan, gal/ara 6:1, small amount of glcur, MW ~ 116000 diffusion extracellular to periplasm, no gene assigned.
- Arabinoxylan [extracellular space] ⇌ Arabinoxylan [periplasm]. Arabinoxylan, 30 xyl_D, 18 arab_L, 3 gal, 3 glc_D diffusion extracellular to periplasm, no gene assigned.
- Arabinotriose [extracellular space] ⇌ Arabinotriose [periplasm]. Arabinotriose diffusion extracellular to periplasm, no gene assigned.
- L-arabinose [extracellular space] ⇌ L-arabinose [periplasm]. L-arabinose diffusion extracellular to periplasm, no gene assigned.
- L-arabinose [periplasm] + ATP [cytosol] + H2O [cytosol] → ADP [cytosol] + L-arabinose [cytosol] + H+ [cytosol] + phosphate [cytosol]. L-arabinose transport via ABC system, periplasmatic (EC 3.6.3.17), no gene assigned.
- Arsenobetaine [extracellular space] ⇌ Arsenobetaine [periplasm]. Arsenobetaine diffusion extracellular to periplasm, no gene assigned.
- Arsenobetaine [periplasm] + ATP [cytosol] + H2O [cytosol] → ADP [cytosol] + Arsenobetaine [cytosol] + H+ [cytosol] + phosphate [cytosol]. arsenobetaine transport in via ABC system, periplasmatic, no gene assigned.
- atorvastatin-acid [extracellular space] ⇌ atorvastatin-acid [periplasm]. atorvastatin-acid diffusion extracellular to periplasm, no gene assigned.
- atorvastatin-acyl-glucuronide / G2 [extracellular space] ⇌ atorvastatin-acyl-glucuronide / G2 [periplasm]. atorvastatin-acyl-glucuronide / G2 diffusion extracellular to periplasm, no gene assigned.
- atorvastatin-ether-glucuronide -G1 [extracellular space] ⇌ atorvastatin-ether-glucuronide -G1 [periplasm]. atorvastatin-ether-glucuronide -G1 diffusion extracellular to periplasm, no gene assigned.
- atorvastatin-lactone-ether-glucuronide / G3 [extracellular space] ⇌ atorvastatin-lactone-ether-glucuronide / G3 [periplasm]. atorvastatin-lactone-ether-glucuronide / G3 diffusion extracellular to periplasm, no gene assigned.
- atorvastatin-lactone [extracellular space] ⇌ atorvastatin-lactone [periplasm]. atorvastatin-lactone diffusion extracellular to periplasm, no gene assigned.
- beta-glucans [extracellular space] ⇌ beta-glucans [periplasm]. beta-glucans diffusion extracellular to periplasm, no gene assigned.
- Bis-(P-Hydroxy-Phenyl)-Pyridyl-2-Methane Glucuronide [extracellular space] ⇌ Bis-(P-Hydroxy-Phenyl)-Pyridyl-2-Methane Glucuronide [periplasm]. Bis-(P-Hydroxy-Phenyl)-Pyridyl-2-Methane Glucuronide diffusion extracellular to periplasm, no gene assigned.
- (Bis-(P-Hydroxyphenyl)-Pyridyl-2-Methane [extracellular space] ⇌ (Bis-(P-Hydroxyphenyl)-Pyridyl-2-Methane [periplasm]. (Bis-(P-Hydroxyphenyl)-Pyridyl-2-Methane diffusion extracellular to periplasm, no gene assigned.
- BILR 355 [extracellular space] ⇌ BILR 355 [periplasm]. BILR 355 diffusion extracellular to periplasm, no gene assigned.
- BILR M10 [extracellular space] ⇌ BILR M10 [periplasm]. BILR M10 diffusion extracellular to periplasm, no gene assigned.
- BILR M12 [extracellular space] ⇌ BILR M12 [periplasm]. BILR M12 diffusion extracellular to periplasm, no gene assigned.
- BILR M14 [extracellular space] ⇌ BILR M14 [periplasm]. BILR M14 diffusion extracellular to periplasm, no gene assigned.
- BILR M15 [extracellular space] ⇌ BILR M15 [periplasm]. BILR M15 diffusion extracellular to periplasm, no gene assigned.
- BILR M16 [extracellular space] ⇌ BILR M16 [periplasm]. BILR M16 diffusion extracellular to periplasm, no gene assigned.
- BILR M7 [extracellular space] ⇌ BILR M7 [periplasm]. BILR M7 diffusion extracellular to periplasm, no gene assigned.
- Brivudine [extracellular space] ⇌ Brivudine [periplasm]. Brivudine diffusion extracellular to periplasm, no gene assigned.
- Brivudine [periplasm] + H+ [periplasm] → Brivudine [cytosol] + H+ [cytosol]. Brivudine transport in via proton symport, periplasmatic, no gene assigned.
- Bosentan Glucuronide [extracellular space] ⇌ Bosentan Glucuronide [periplasm]. Bosentan Glucuronide diffusion extracellular to periplasm, no gene assigned.
- Bosentan [extracellular space] ⇌ Bosentan [periplasm]. Bosentan diffusion extracellular to periplasm, no gene assigned.
- n-butylamine [extracellular space] ⇌ n-butylamine [periplasm]. n-butylamine diffusion extracellular to periplasm, no gene assigned.
- n-butylamine [periplasm] + H+ [periplasm] ⇌ n-butylamine [cytosol] + H+ [cytosol]. n-butylamine transport in via proton symport, periplasmatic, no gene assigned.
- (E)-5-(2-Bromovinyl)Uracil [cytosol] → (E)-5-(2-Bromovinyl)Uracil [periplasm]. (E)-5-(2-Bromovinyl)Uracil export, periplasmatic, no gene assigned.
- (E)-5-(2-Bromovinyl)Uracil [extracellular space] ⇌ (E)-5-(2-Bromovinyl)Uracil [periplasm]. (E)-5-(2-Bromovinyl)Uracil diffusion extracellular to periplasm, no gene assigned.
- Benzamide [periplasm] + H+ [periplasm] ⇌ Benzamide [cytosol] + H+ [cytosol]. Benzamide transport via proton symport, periplasm, no gene assigned.
- Benzoic Acid Glucuronide [extracellular space] ⇌ Benzoic Acid Glucuronide [periplasm]. Benzoic Acid Glucuronide diffusion extracellular to periplasm, no gene assigned.
- benzoate [cytosol] → benzoate [periplasm]. beta-glucuronidase reaction product export Benzoate, periplasmatic, no gene assigned.
- benzoate [extracellular space] ⇌ benzoate [periplasm]. benzoate diffusion extracellular to periplasm, no gene assigned.
- chenodeoxycholate [extracellular space] ⇌ chenodeoxycholate [periplasm]. chenodeoxycholate diffusion extracellular to periplasm, no gene assigned.
- calcium(2+) [extracellular space] ⇌ calcium(2+) [periplasm]. calcium(2+) diffusion extracellular to periplasm (EC 3.6.3.8), no gene assigned.
- calcium(2+) [periplasm] + H+ [cytosol] → calcium(2+) [cytosol] + H+ [periplasm]. Calcium transport via proton antiport, irreversible, periplasmatic, no gene assigned.